Metabolic pathways - Bacillus anthracis Ames Ancestor (part 7 of 8)
KEGG pathway bar01100
Organism: Bacillus anthracis Ames Ancestor (Prokaryotes > Bacteria > Bacilli > Bacillus)
Projected from a reference pathway through KEGG orthologs, so not all of it need apply to this organism.

Further reactions:
* 1-Phosphatidyl-D-myo-inositol <=> Inositol 1-phosphate. 1-Phosphatidyl-D-myo-inositol + H2O <=> Inositol 1-phosphate + 1,2-Diacyl-sn-glycerol (R03332, EC 3.1.4.3, 4.6.1.13). Catalysed by phospholipase C: plC (GBAA_0677); 1-phosphatidylinositol phosphodiesterase: GBAA_3891.
* Inositol 1-phosphate <=> myo-Inositol. Inositol 1-phosphate + H2O <=> myo-Inositol + Orthophosphate (R01185, EC 3.1.3.25). Catalysed by myo-inositol-1(or 4)-monophosphatase: GBAA_4168.
* myo-Inositol <=> 2,4,6/3,5-Pentahydroxycyclohexanone. myo-Inositol + NAD+ <=> 2,4,6/3,5-Pentahydroxycyclohexanone + NADH + H+ (R01183, EC 1.1.1.18). Catalysed by myo-inositol 2-dehydrogenase / D-chiro-inositol 1-dehydrogenase: GBAA_2511.
* 3D-3,5/4-Trihydroxycyclohexane-1,2-dione <=> 5-Deoxy-D-glucuronate. 3D-3,5/4-Trihydroxycyclohexane-1,2-dione + H2O <=> 5-Deoxy-D-glucuronate (R08603, EC 3.7.1.22). Catalysed by 3D-(3,5/4)-trihydroxycyclohexane-1,2-dione acylhydrolase (decyclizing): GBAA_2514.
* 5-Deoxy-D-glucuronate <=> 2-Deoxy-5-keto-D-gluconic acid (R08503, EC 5.3.1.30). Catalysed by 5-deoxy-glucuronate isomerase: GBAA_2517.
* Links Menaquinol and Menaquinone. 2 Menaquinol + Oxygen + n H+ <=> 2 Menaquinone + 2 H2O + n H+ (R09492, EC 7.1.1.5). Catalysed by cytochrome aa3-600 menaquinol oxidase subunit II: qoxA (GBAA_0703); cytochrome aa3-600 menaquinol oxidase subunit I: qoxB (GBAA_0702); cytochrome aa3-600 menaquinol oxidase subunit III: qoxC (GBAA_0701); cytochrome aa3-600 menaquinol oxidase subunit IV: qoxD (GBAA_0700).
* Menaquinone <=> Menaquinol. Menaquinone + H+ + NADH <=> Menaquinol + NAD+ (R02964, EC 1.6.5.2). Catalysed by NAD(P)H dehydrogenase (quinone): GBAA_3358, GBAA_5191.
* 2-Polyprenyl-6-methoxy-1,4-benzoquinone <=> 2-Polyprenyl-3-methyl-6-methoxy-1,4-benzoquinone. 2-Polyprenyl-6-methoxy-1,4-benzoquinone + S-Adenosyl-L-methionine <=> 2-Polyprenyl-3-methyl-6-methoxy-1,4-benzoquinone + S-Adenosyl-L-homocysteine (R08774). Catalysed by demethylmenaquinone methyltransferase / 2-methoxy-6-polyprenyl-1,4-benzoquinol methylase: menG.
* Links Ubiquinol and Ubiquinone. 2 Ubiquinol + Oxygen + 4 H+ <=> 2 Ubiquinone + 2 H2O + 4 H+ (R11325, EC 7.1.1.7). Catalysed by cytochrome bd ubiquinol oxidase subunit I: cydA1 (GBAA_1943), cydA2 (GBAA_5050), cydA3 (GBAA_5460); cytochrome bd ubiquinol oxidase subunit II: cydB1 (GBAA_1944), GBAA_4192, cydB2 (GBAA_5051), GBAA_5461.
* L-Homocysteine <=> Hydrogen sulfide. L-Homocysteine + H2O <=> Hydrogen sulfide + Ammonia + 2-Oxobutanoate (R01283, EC 4.4.1.2). Catalysed by cystathionine gamma-lyase / homocysteine desulfhydrase: GBAA_4600.
* meso-2,6-Diaminoheptanedioate <=> UDP-N-acetylmuramoyl-L-alanyl-gamma-D-glutamyl-meso-2,6-diaminopimelate. ATP + UDP-N-acetylmuramoyl-L-alanyl-D-glutamate + meso-2,6-Diaminoheptanedioate <=> ADP + Orthophosphate + UDP-N-acetylmuramoyl-L-alanyl-gamma-D-glutamyl-meso-2,6-diaminopimelate (R02788, EC 6.3.2.13). Catalysed by UDP-N-acetylmuramoyl-L-alanyl-D-glutamate--2,6-diaminopimelate ligase: murE (GBAA_4053).
* UDP-N-acetylmuramoyl-L-alanyl-gamma-D-glutamyl-meso-2,6-diaminopimelate <=> UDP-N-acetylmuramoyl-L-alanyl-D-glutamyl-6-carboxy-L-lysyl-D-alanyl-D-alanine. ATP + UDP-N-acetylmuramoyl-L-alanyl-gamma-D-glutamyl-meso-2,6-diaminopimelate + D-Alanyl-D-alanine <=> ADP + Orthophosphate + UDP-N-acetylmuramoyl-L-alanyl-D-glutamyl-6-carboxy-L-lysyl-D-alanyl-D-alanine (R04617, EC 6.3.2.10). Catalysed by UDP-N-acetylmuramoyl-tripeptide--D-alanyl-D-alanine ligase: murF (GBAA_0246).
* UDP-N-acetylmuramoyl-L-alanyl-D-glutamyl-6-carboxy-L-lysyl-D-alanyl-D-alanine <=> Undecaprenyl-diphospho-N-acetylmuramoyl-L-alanyl-D-glutamyl-meso-2,6-diaminopimeloyl-D-alanyl-D-alanine. UDP-N-acetylmuramoyl-L-alanyl-D-glutamyl-6-carboxy-L-lysyl-D-alanyl-D-alanine + di-trans,poly-cis-Undecaprenyl phosphate <=> UMP + Undecaprenyl-diphospho-N-acetylmuramoyl-L-alanyl-D-glutamyl-meso-2,6-diaminopimeloyl-D-alanyl-D-alanine (R05630, EC 2.7.8.13). Catalysed by phospho-N-acetylmuramoyl-pentapeptide-transferase: mraY (GBAA_4052).
* Undecaprenyl-diphospho-N-acetylmuramoyl-L-alanyl-D-glutamyl-meso-2,6-diaminopimeloyl-D-alanyl-D-alanine <=> Undecaprenyl-diphospho-N-acetylmuramoyl-(N-acetylglucosamine)-L-alanyl-D-glutamyl-meso-2,6-diaminopimeloyl-D-alanyl-D-alanine. Undecaprenyl-diphospho-N-acetylmuramoyl-L-alanyl-D-glutamyl-meso-2,6-diaminopimeloyl-D-alanyl-D-alanine + UDP-N-acetyl-alpha-D-glucosamine <=> Undecaprenyl-diphospho-N-acetylmuramoyl-(N-acetylglucosamine)-L-alanyl-D-glutamyl-meso-2,6-diaminopimeloyl-D-alanyl-D-alanine + UDP (R05032, EC 2.4.1.227). Catalysed by UDP-N-acetylglucosamine--N-acetylmuramyl-(pentapeptide) pyrophosphoryl-undecaprenol N-acetylglucosamine transferase: murG1 (GBAA_4049), murG2 (GBAA_4477).
* Sucrose <=> D-Glucose + D-Fructose. Sucrose + H2O <=> D-Fructose + D-Glucose (R00801, EC 3.2.1.10, 3.2.1.20, 3.2.1.26). Catalysed by oligo-1,6-glucosidase: malL; alpha-glucosidase: GBAA_0371; beta-fructofuranosidase: scrB (GBAA_0753).
* alpha,alpha'-Trehalose 6-phosphate <=> D-Glucose. H2O + alpha,alpha'-Trehalose 6-phosphate <=> D-Glucose + D-Glucose 6-phosphate (R00837, EC 3.2.1.93). Catalysed by trehalose-6-phosphate hydrolase: treC (GBAA_0632).
* D-Glucuronolactone <=> D-Glucarate. D-Glucuronolactone + NAD+ + 2 H2O <=> D-Glucarate + NADH + H+ (R02957, EC 1.2.1.3). Catalysed by aldehyde dehydrogenase (NAD+): GBAA_1296, GBAA_2831, dhaS.
* O-Succinyl-L-homoserine <=> 2-Oxobutanoate. O-Succinyl-L-homoserine + H2O <=> 2-Oxobutanoate + Succinate + Ammonia (R00999, EC 2.5.1.48). Catalysed by cystathionine gamma-synthase: metI.
* O-Succinyl-L-homoserine <=> L-Homocysteine. O-Succinyl-L-homoserine + Hydrogen sulfide <=> L-Homocysteine + Succinate (R01288, EC 2.5.1.48). Catalysed by cystathionine gamma-synthase: metI.
* Indole-3-acetaldehyde <=> Indole-3-acetate. Indole-3-acetaldehyde + NAD+ + H2O <=> Indole-3-acetate + NADH + H+ (R02678, EC 1.2.1.3). Catalysed by aldehyde dehydrogenase (NAD+): GBAA_1296, GBAA_2831, dhaS.
* (Indol-3-yl)acetamide <=> Indole-3-acetate. (Indol-3-yl)acetamide + H2O <=> Indole-3-acetate + Ammonia (R03096, EC 3.5.1.4). Catalysed by amidase: GBAA_1921, GBAA_2072, GBAA_2596.
* L-Formylkynurenine <=> Formylanthranilate. L-Formylkynurenine + H2O <=> Formylanthranilate + L-Alanine (R03936, EC 3.7.1.3). Catalysed by kynureninase: kynU.
* Formylanthranilate <=> Anthranilate. Formylanthranilate + H2O <=> Formate + Anthranilate (R00988, EC 3.5.1.9). Catalysed by arylformamidase: kynB.
* Anthranilate <=> L-Kynurenine. L-Kynurenine + H2O <=> Anthranilate + L-Alanine (R00987, EC 3.7.1.3). Catalysed by kynureninase: kynU.
* 3-Hydroxyanthranilate <=> Cinnavalininate. 2 3-Hydroxyanthranilate + 4 Oxygen <=> Cinnavalininate + 2 Superoxide + 2 Hydrogen peroxide + 2 H+ (R02670, EC 1.11.1.6). Catalysed by catalase: GBAA_0843, katB (GBAA_1159), GBAA_3030, GBAA_3164.
* Nicotinate D-ribonucleotide <=> Nicotinate. Nicotinate D-ribonucleotide + Diphosphate + ADP + Orthophosphate <=> Nicotinate + 5-Phospho-alpha-D-ribose 1-diphosphate + ATP + H2O + H+ (R01724, EC 6.3.4.21). Catalysed by nicotinate phosphoribosyltransferase: GBAA_0596, GBAA_4939.
* Nicotinate D-ribonucleotide <=> Nicotinate D-ribonucleoside. Nicotinate D-ribonucleotide + H2O <=> Nicotinate D-ribonucleoside + Orthophosphate (R03346, EC 3.1.3.5). Catalysed by 5'-nucleotidase: GBAA_4322; 5'-nucleotidase / UDP-sugar diphosphatase: GBAA_3162.
* Nicotinate D-ribonucleoside <=> Nicotinate. Nicotinate D-ribonucleoside + Orthophosphate <=> Nicotinate + alpha-D-Ribose 1-phosphate + H+ (R02295, EC 2.4.2.1). Catalysed by purine-nucleoside phosphorylase: GBAA_4308; purine-nucleoside phosphorylase: deoD.
* NAD+ <=> NADP+. ATP + NAD+ <=> ADP + NADP+ (R00104, EC 2.7.1.23). Catalysed by NAD+ kinase: GBAA_1213, GBAA_4893.
* NAD+ <=> Nicotinamide. NAD+ + Histone N6-acetyl-L-lysine + H2O <=> Nicotinamide + Histone-L-lysine + O-Acetyl-ADP-ribose + H+ (R10633, EC 2.3.1.286). Catalysed by NAD-dependent protein deacetylase/lipoamidase: GBAA_3089.
* NAD+ <=> Nicotinamide. NAD+ + Protein N6-acetyl-L-lysine + H2O <=> Nicotinamide + Protein lysine + O-Acetyl-ADP-ribose + H+ (R10634, EC 2.3.1.286). Catalysed by NAD-dependent protein deacetylase/lipoamidase: GBAA_3089.
* dGDP <=> dGTP. dGTP + Pyruvate <=> dGDP + Phosphoenolpyruvate (R01858, EC 2.7.1.40). Catalysed by pyruvate kinase: pykA1, pyk.
* dGDP <=> dGMP. ATP + dGMP <=> ADP + dGDP (R02090, EC 2.7.4.8). Catalysed by guanylate kinase: GBAA_4009.
* dCDP <=> dCMP. ATP + dCMP <=> ADP + dCDP (R01665, EC 2.7.4.25). Catalysed by CMP/dCMP kinase: cmk.
* 4-Methyl-2-oxopentanoate <=> L-Leucine. L-Leucine + H2O + NAD+ <=> 4-Methyl-2-oxopentanoate + Ammonia + NADH + H+ (R01088, EC 1.4.1.9). Catalysed by leucine dehydrogenase: GBAA_4387.
* Links Enzyme N6-(lipoyl)lysine + 4-Methyl-2-oxopentanoate and [Dihydrolipoyllysine-residue (2-methylpropanoyl)transferase] S-(3-methylbutanoyl)dihydrolipoyllysine. 4-Methyl-2-oxopentanoate + Enzyme N6-(lipoyl)lysine <=> [Dihydrolipoyllysine-residue (2-methylpropanoyl)transferase] S-(3-methylbutanoyl)dihydrolipoyllysine + CO2 (R01702, EC 1.2.4.4). Catalysed by 2-oxoisovalerate dehydrogenase E1 component subunit alpha: bfmbAa; 2-oxoisovalerate dehydrogenase E1 component subunit beta: bfmbAb.
* L-Alanine <=> Pyruvate. L-Alanine + NAD+ + H2O <=> Pyruvate + Ammonia + NADH + H+ (R00396, EC 1.4.1.1). Catalysed by alanine dehydrogenase: ald1 (GBAA_0592), ald2 (GBAA_4873).
* L-Alanine <=> D-Alanine (R00401, EC 5.1.1.1). Catalysed by alanine racemase: dal1 (GBAA_0252), dal2 (GBAA_2079).
* 2,3-Dihydroxytoluene <=> 2-Hydroxy-6-keto-2,4-heptadienoate. 2,3-Dihydroxytoluene + Oxygen <=> 2-Hydroxy-6-keto-2,4-heptadienoate (R04089, EC 1.13.11.2). Catalysed by catechol 2,3-dioxygenase: GBAA_3587.
* Formate <=> CO2. Formate + NAD+ <=> H+ + CO2 + NADH (R00519, EC 1.17.1.9). Catalysed by formate dehydrogenase major subunit: GBAA_0589, GBAA_3631.
* N(omega)-Hydroxyarginine <=> Nitric oxide. 2 N(omega)-Hydroxyarginine + Reduced flavodoxin + 2 Oxygen <=> 2 L-Citrulline + 2 Nitric oxide + Oxidized flavodoxin + 2 H2O (R11713, EC 1.14.14.47). Catalysed by nitric-oxide synthase, bacterial: GBAA_5695.
* 4-Guanidinobutanamide <=> 4-Guanidinobutanoate. 4-Guanidinobutanamide + H2O <=> 4-Guanidinobutanoate + Ammonia (R03180, EC 3.5.1.4). Catalysed by amidase: GBAA_1921, GBAA_2072, GBAA_2596.
* L-Arginine <=> D-Arginine (R00567, EC 5.1.1.10). Catalysed by amino-acid racemase: GBAA_2223, GBAA_5005.
* D-Arginine <=> 5-Guanidino-2-oxopentanoate. D-Arginine + 2-Oxo acid <=> 5-Guanidino-2-oxopentanoate + D-Amino acid (R02924, EC 2.6.1.21). Catalysed by D-alanine transaminase: dat1, dat2.
* L-Arginine <=> N(omega)-Hydroxyarginine. 2 L-Arginine + 2 Reduced flavodoxin + 2 Oxygen <=> 2 N(omega)-Hydroxyarginine + 2 Oxidized flavodoxin + 2 H2O (R11712, EC 1.14.14.47). Catalysed by nitric-oxide synthase, bacterial: GBAA_5695.
* L-Citrulline <=> L-Arginine. 2 L-Arginine + 3 Reduced flavodoxin + 4 Oxygen <=> 2 L-Citrulline + 2 Nitric oxide + 3 Oxidized flavodoxin + 4 H2O (R11711, EC 1.14.14.47). Catalysed by nitric-oxide synthase, bacterial: GBAA_5695.
* Indole <=> L-Tryptophan. L-Serine + Indole <=> L-Tryptophan + H2O (R00674, EC 4.2.1.20). Catalysed by tryptophan synthase alpha chain: trpA; tryptophan synthase beta chain: trpB.
* Pyridoxamine phosphate <=> Pyridoxamine. ATP + Pyridoxamine <=> ADP + Pyridoxamine phosphate (R02493, EC 2.7.1.35). Catalysed by pyridoxine kinase: thiD2.
* D-Glucono-1,5-lactone <=> beta-D-Glucose. beta-D-Glucose + NAD+ <=> D-Glucono-1,5-lactone + NADH + H+ (R01520, EC 1.1.1.47). Catalysed by glucose 1-dehydrogenase: gdH (GBAA_4968).
* D-Glucono-1,5-lactone <=> beta-D-Glucose. beta-D-Glucose + NADP+ <=> D-Glucono-1,5-lactone + NADPH + H+ (R01521, EC 1.1.1.47). Catalysed by glucose 1-dehydrogenase: gdH.
* D-Gluconic acid <=> 6-Phospho-D-gluconate. ATP + D-Gluconic acid <=> ADP + 6-Phospho-D-gluconate (R01737, EC 2.7.1.12). Catalysed by gluconokinase: gntK (GBAA_3428).
* O-Phospho-L-serine <=> L-Cysteine. O-Phospho-L-serine + Hydrogen sulfide <=> L-Cysteine + Orthophosphate (R07274, EC 2.5.1.47). Catalysed by cysteine synthase: cysK1, cysK2.
* Thiamine <=> 5-(2-Hydroxyethyl)-4-methylthiazole + 4-Amino-5-hydroxymethyl-2-methylpyrimidine. Thiamine + H2O <=> 4-Amino-5-hydroxymethyl-2-methylpyrimidine + 5-(2-Hydroxyethyl)-4-methylthiazole + H+ (R02133, EC 3.5.99.2). Catalysed by thiaminase (transcriptional activator TenA): GBAA_0725, tenA (GBAA_2611).
* N-Formyl-4-amino-5-aminomethyl-2-methylpyrimidine <=> 4-Amino-5-aminomethyl-2-methylpyrimidine. N-Formyl-4-amino-5-aminomethyl-2-methylpyrimidine + H2O <=> 4-Amino-5-aminomethyl-2-methylpyrimidine + Formate (R11313, EC 3.5.1.-). Catalysed by formylaminopyrimidine deformylase: GBAA_0493.
* 4-Amino-5-aminomethyl-2-methylpyrimidine <=> 4-Amino-5-hydroxymethyl-2-methylpyrimidine. 4-Amino-5-aminomethyl-2-methylpyrimidine + H2O <=> 4-Amino-5-hydroxymethyl-2-methylpyrimidine + Ammonia (R09993, EC 3.5.99.2). Catalysed by thiaminase (transcriptional activator TenA): GBAA_0725, tenA.
* Tryptamine <=> Indole-3-acetaldehyde. Tryptamine + H2O + Oxygen <=> Indole-3-acetaldehyde + Ammonia + Hydrogen peroxide (R02173, EC 1.4.3.4). Catalysed by monoamine oxidase: GBAA_1924, GBAA_2018.
* Thymine <=> Thymidine. Thymidine + Orthophosphate <=> Thymine + 2-Deoxy-D-ribose 1-phosphate (R01570, EC 2.4.2.2). Catalysed by pyrimidine-nucleoside phosphorylase: pyn1, pyn2.
* Thymidine <=> dTMP. ATP + Thymidine <=> ADP + dTMP (R01567, EC 2.7.1.21). Catalysed by thymidine kinase: tdk (GBAA_5573).
* dTTP <=> dTMP. dTTP + H2O <=> dTMP + Diphosphate (R11323, EC 3.6.1.-). Catalysed by nucleoside triphosphate pyrophosphatase: maF.
* Thymidine <=> dTMP. dTMP + H2O <=> Thymidine + Orthophosphate (R01569, EC 3.1.3.5). Catalysed by 5'-nucleotidase: GBAA_4322; 5'-nucleotidase / UDP-sugar diphosphatase: GBAA_3162.
* 7,8-Diaminononanoate <=> 8-Amino-7-(carboxyamino)nonanoate. 7,8-Diaminononanoate + CO2 <=> 8-Amino-7-(carboxyamino)nonanoate (R12933, EC 6.3.3.3). Catalysed by dethiobiotin synthetase: bioD.
* 3-Hydroxypimeloyl-CoA <=> 3-Oxopimeloyl-CoA. 3-Hydroxypimeloyl-CoA + NAD+ <=> 3-Oxopimeloyl-CoA + NADH + H+ (R05305, EC 1.1.1.35). Catalysed by 3-hydroxyacyl-CoA dehydrogenase: GBAA_5249.
* 3-Oxopimeloyl-CoA <=> Glutaryl-CoA. 3-Oxopimeloyl-CoA + CoA <=> Glutaryl-CoA + Acetyl-CoA (R05586, EC 2.3.1.16). Catalysed by acetyl-CoA acyltransferase: GBAA_5248.
* Biotin <=> Biotinyl-5'-AMP. ATP + Biotin <=> Diphosphate + Biotinyl-5'-AMP (R01074, EC 6.3.4.15). Catalysed by BirA family transcriptional regulator, biotin operon repressor / biotin---[acetyl-CoA-carboxylase] ligase: birA (GBAA_1560).
* Biotinyl-5'-AMP <=> Holo-[carboxylase]. Biotinyl-5'-AMP + Apo-[carboxylase] <=> AMP + Holo-[carboxylase] (R05145, EC 6.3.4.15). Catalysed by BirA family transcriptional regulator, biotin operon repressor / biotin---[acetyl-CoA-carboxylase] ligase: birA.
* HCO3- <=> CO2. HCO3- + H+ <=> CO2 + H2O (R10092, EC 4.2.1.1). Catalysed by carbonic anhydrase: GBAA_5049.
* Starch <=> Dextrin. Starch <=> Dextrin + Maltose (R02112, EC 3.2.1.1, 3.2.1.133). Catalysed by alpha-amylase: amyS (GBAA_3551); cyclomaltodextrinase / maltogenic alpha-amylase / neopullulanase: GBAA_4230.
* Cyclomaltodextrin <=> Maltodextrin. Cyclomaltodextrin + H2O <=> Maltodextrin (R03122, EC 3.2.1.54). Catalysed by cyclomaltodextrinase / maltogenic alpha-amylase / neopullulanase: GBAA_4230.
* Maltodextrin <=> Maltose. Maltodextrin + H2O <=> Maltose (R11262, EC 3.2.1.1, 3.2.1.133). Catalysed by alpha-amylase: amyS; cyclomaltodextrinase / maltogenic alpha-amylase / neopullulanase: GBAA_4230.
* Maltose <=> D-Glucose. Maltose + H2O <=> 2 D-Glucose (R00028, EC 3.2.1.20). Catalysed by alpha-glucosidase: GBAA_0371.
* S-Adenosyl-L-homocysteine <=> S-Inosyl-L-homocysteine. S-Adenosyl-L-homocysteine + H2O <=> S-Inosyl-L-homocysteine + Ammonia (R00193, EC 3.5.4.28). Catalysed by 5-methylthioadenosine/S-adenosylhomocysteine deaminase: GBAA_1865.
* Tetrahydrobiopterin <=> 4a-Hydroxytetrahydrobiopterin. L-Phenylalanine + Tetrahydrobiopterin + Oxygen <=> L-Tyrosine + 4a-Hydroxytetrahydrobiopterin (R07211, EC 1.14.16.1). Catalysed by phenylalanine-4-hydroxylase: GBAA_4586.
* 4a-Hydroxytetrahydrobiopterin <=> Dihydrobiopterin. 4a-Hydroxytetrahydrobiopterin <=> Dihydrobiopterin + H2O (R04734, EC 4.2.1.96). Catalysed by 4a-hydroxytetrahydrobiopterin dehydratase: GBAA_4587.
* Tetrahydrobiopterin <=> 7,8-Dihydrobiopterin. Tetrahydrobiopterin + NADP+ <=> 7,8-Dihydrobiopterin + NADPH + H+ (R11765, EC 1.5.1.3). Catalysed by dihydrofolate reductase: dfrA.
* Tyramine <=> 4-Hydroxyphenylacetaldehyde. Tyramine + H2O + Oxygen <=> 4-Hydroxyphenylacetaldehyde + Ammonia + Hydrogen peroxide (R02382, EC 1.4.3.4). Catalysed by monoamine oxidase: GBAA_1924, GBAA_2018.
* (2S)-3-Sulfolactaldehyde <=> (S)-3-Sulfolactate. (2S)-3-Sulfolactaldehyde + NAD+ + H2O <=> (S)-3-Sulfolactate + NADH + H+ (R11677, EC 1.2.1.97). Catalysed by 3-sulfolactaldehyde dehydrogenase: GBAA_2289.
* N-Acylsphingosine <=> Sphingomyelin. Sphingomyelin + H2O <=> N-Acylsphingosine + Choline phosphate (R02541, EC 3.1.4.12). Catalysed by sphingomyelin phosphodiesterase: sph (GBAA_0678).
* Reduced FMN <=> FMN. Reduced FMN + NADP+ <=> FMN + NADPH + H+ (R05706, EC 1.5.1.38). Catalysed by FMN reductase (NADPH): GBAA_1647.
* S-(Hydroxymethyl)glutathione <=> S-Formylglutathione. S-(Hydroxymethyl)glutathione + NAD+ <=> S-Formylglutathione + NADH + H+ (R06983, EC 1.1.1.284). Catalysed by S-(hydroxymethyl)glutathione dehydrogenase / alcohol dehydrogenase: GBAA_3131.
* Molybdoenzyme molybdenum cofactor <=> Guanylyl molybdenum cofactor. Molybdoenzyme molybdenum cofactor + GTP <=> Guanylyl molybdenum cofactor + Diphosphate (R11581, EC 2.7.7.77). Catalysed by molybdenum cofactor guanylyltransferase: GBAA_5013.
* Dopamine <=> 3,4-Dihydroxyphenylacetaldehyde. Dopamine + H2O + Oxygen <=> 3,4-Dihydroxyphenylacetaldehyde + Ammonia + Hydrogen peroxide (R04300, EC 1.4.3.4). Catalysed by monoamine oxidase: GBAA_1924, GBAA_2018.
* 3-Methoxytyramine <=> 3-Methoxy-4-hydroxyphenylacetaldehyde. 3-Methoxytyramine + H2O + Oxygen <=> 3-Methoxy-4-hydroxyphenylacetaldehyde + Hydrogen peroxide + Ammonia (R04890, EC 1.4.3.4). Catalysed by monoamine oxidase: GBAA_1924, GBAA_2018.
* 5-Oxoproline <=> L-Glutamate. ATP + 5-Oxoproline + 2 H2O <=> ADP + Orthophosphate + L-Glutamate (R00251, EC 3.5.2.9). Catalysed by 5-oxoprolinase (ATP-hydrolysing) subunit A: GBAA_3095.
* Propanoate <=> Propanoyl-CoA. ATP + Propanoate + CoA <=> AMP + Diphosphate + Propanoyl-CoA (R00925, EC 6.2.1.1). Catalysed by acetyl-CoA synthetase: GBAA_2553, GBAA_4896, acsA.
* Propanoate <=> Propanoyl phosphate. ATP + Propanoate <=> ADP + Propanoyl phosphate (R01353, EC 2.7.2.1). Catalysed by acetate kinase: ackA.
* D-Tagatose 6-phosphate <=> D-Tagatose 1,6-bisphosphate. D-Tagatose 6-phosphate + ATP <=> D-Tagatose 1,6-bisphosphate + ADP (R03236, EC 2.7.1.11). Catalysed by 6-phosphofructokinase 1: pfkA.
* D-Tagatose 6-phosphate <=> D-Tagatose 1,6-bisphosphate. CTP + D-Tagatose 6-phosphate <=> CDP + D-Tagatose 1,6-bisphosphate (R03237, EC 2.7.1.11). Catalysed by 6-phosphofructokinase 1: pfkA.
* D-Tagatose 6-phosphate <=> D-Tagatose 1,6-bisphosphate. UTP + D-Tagatose 6-phosphate <=> UDP + D-Tagatose 1,6-bisphosphate (R03238, EC 2.7.1.11). Catalysed by 6-phosphofructokinase 1: pfkA.
* D-Tagatose 6-phosphate <=> D-Tagatose 1,6-bisphosphate. ITP + D-Tagatose 6-phosphate <=> IDP + D-Tagatose 1,6-bisphosphate (R03239, EC 2.7.1.11). Catalysed by 6-phosphofructokinase 1: pfkA.
* myo-Inositol 4-phosphate <=> myo-Inositol. myo-Inositol 4-phosphate + H2O <=> myo-Inositol + Orthophosphate (R01186, EC 3.1.3.25). Catalysed by myo-inositol-1(or 4)-monophosphatase: GBAA_4168.
* 4-Aminobutyraldehyde <=> 4-Aminobutanoate. 4-Aminobutyraldehyde + NADP+ + H2O <=> 4-Aminobutanoate + NADPH + H+ (R01986, EC 1.2.1.3). Catalysed by aldehyde dehydrogenase (NAD+): GBAA_1296, GBAA_2831, dhaS.
* 4-Aminobutyraldehyde <=> 4-Aminobutanoate. 4-Aminobutyraldehyde + NAD+ + H2O <=> 4-Aminobutanoate + NADH + H+ (R02549, EC 1.2.1.3). Catalysed by aldehyde dehydrogenase (NAD+): GBAA_1296, GBAA_2831, dhaS.
* Putrescine <=> N-Acetylputrescine. Acetyl-CoA + Putrescine <=> CoA + N-Acetylputrescine (R01154, EC 2.3.1.57). Catalysed by diamine N-acetyltransferase: GBAA_2022, GBAA_3295, speG (GBAA_5323).
* 5-Hydroxy-N-formylkynurenine <=> 5-Hydroxykynurenine. 5-Hydroxy-N-formylkynurenine + H2O <=> 5-Hydroxykynurenine + Formate (R04911, EC 3.5.1.9). Catalysed by arylformamidase: kynB.
* L-Noradrenaline <=> 3,4-Dihydroxymandelaldehyde. L-Noradrenaline + H2O + Oxygen <=> 3,4-Dihydroxymandelaldehyde + Ammonia + Hydrogen peroxide (R02532, EC 1.4.3.4). Catalysed by monoamine oxidase: GBAA_1924, GBAA_2018.
* 3,4-Dihydroxymandelaldehyde <=> L-Adrenaline. L-Adrenaline + H2O + Oxygen <=> 3,4-Dihydroxymandelaldehyde + Methylamine + Hydrogen peroxide (R02919, EC 1.4.3.4). Catalysed by monoamine oxidase: GBAA_1924, GBAA_2018.
* L-Metanephrine <=> 3-Methoxy-4-hydroxyphenylglycolaldehyde. L-Metanephrine + H2O + Oxygen <=> 3-Methoxy-4-hydroxyphenylglycolaldehyde + Hydrogen peroxide + Methylamine (R04894, EC 1.4.3.4). Catalysed by monoamine oxidase: GBAA_1924, GBAA_2018.
* 3,4-Dihydroxymandelaldehyde <=> 3,4-Dihydroxyphenylethyleneglycol. 3,4-Dihydroxyphenylethyleneglycol + NAD+ <=> 3,4-Dihydroxymandelaldehyde + NADH + H+ (R04880, EC 1.1.1.1). Catalysed by alcohol dehydrogenase: GBAA_2222, GBAA_2588, GBAA_3566; S-(hydroxymethyl)glutathione dehydrogenase / alcohol dehydrogenase: GBAA_3131; acetaldehyde dehydrogenase / alcohol dehydrogenase: GBAA_4599; alcohol dehydrogenase, propanol-preferring: GBAA_2267.
* L-Normetanephrine <=> 3-Methoxy-4-hydroxyphenylglycolaldehyde. L-Normetanephrine + H2O + Oxygen <=> 3-Methoxy-4-hydroxyphenylglycolaldehyde + Ammonia + Hydrogen peroxide (R04893, EC 1.4.3.4). Catalysed by monoamine oxidase: GBAA_1924, GBAA_2018.
* L-Glutamate 5-semialdehyde <=> L-Glutamate. L-Glutamate 5-semialdehyde + NAD+ + H2O <=> L-Glutamate + NADH + H+ (R00245, EC 1.2.1.88). Catalysed by 1-pyrroline-5-carboxylate dehydrogenase: GBAA_0309.
* 3'-Phosphoadenylyl sulfate <=> Adenylyl sulfate. 3'-Phosphoadenylyl sulfate + H2O <=> Adenylyl sulfate + Orthophosphate (R00508, EC 3.1.3.7). Catalysed by bifunctional oligoribonuclease and PAP phosphatase NrnA: GBAA_4852.
* Raffinose <=> Melibiose. Raffinose + H2O <=> Melibiose + D-Fructose (R02410, EC 3.2.1.26). Catalysed by beta-fructofuranosidase: scrB.
* Stachyose <=> D-Gal alpha 1->6D-Gal alpha 1->6D-Glucose. Stachyose + H2O <=> D-Gal alpha 1->6D-Gal alpha 1->6D-Glucose + D-Fructose (R03635, EC 3.2.1.26). Catalysed by beta-fructofuranosidase: scrB.
* sn-Glycerol 3-phosphate <=> Glycerone phosphate. sn-Glycerol 3-phosphate + NAD+ <=> Glycerone phosphate + NADH + H+ (R00842, EC 1.1.1.94). Catalysed by glycerol-3-phosphate dehydrogenase (NAD(P)+): gpsA (GBAA_1526).
* sn-Glycerol 3-phosphate <=> Glycerone phosphate. sn-Glycerol 3-phosphate + NADP+ <=> Glycerone phosphate + NADPH + H+ (R00844, EC 1.1.1.94). Catalysed by glycerol-3-phosphate dehydrogenase (NAD(P)+): gpsA.
* sn-Glycerol 3-phosphate <=> Glycerol. ATP + Glycerol <=> ADP + sn-Glycerol 3-phosphate (R00847, EC 2.7.1.30). Catalysed by glycerol kinase: glpK (GBAA_1026).
* sn-Glycerol 3-phosphate <=> Glycerone phosphate. sn-Glycerol 3-phosphate + FAD <=> Glycerone phosphate + FADH2 (R00848, EC 1.1.5.3). Catalysed by glycerol-3-phosphate dehydrogenase: glpD (GBAA_1027).
* sn-Glycerol 3-phosphate <=> 1-Acyl-sn-glycerol 3-phosphate. Acyl phosphate + sn-Glycerol 3-phosphate <=> 1-Acyl-sn-glycerol 3-phosphate + Orthophosphate (R12241, EC 2.3.1.275). Catalysed by acyl phosphate:glycerol-3-phosphate acyltransferase: GBAA_3374, GBAA_3665.
* 1,2-Diacyl-sn-glycerol <=> Phosphatidate. ATP + 1,2-Diacyl-sn-glycerol <=> ADP + Phosphatidate (R02240, EC 2.7.1.107). Catalysed by diacylglycerol kinase (ATP): GBAA_0323.
* 1,2-Diacyl-sn-glycerol <=> 3-D-Glucosyl-1,2-diacylglycerol. UDP-glucose + 1,2-Diacyl-sn-glycerol <=> UDP + 3-D-Glucosyl-1,2-diacylglycerol (R02689, EC 2.4.1.315). Catalysed by processive 1,2-diacylglycerol beta-glucosyltransferase: GBAA_0511.
* 3-D-Glucosyl-1,2-diacylglycerol <=> Diglucosyldiacylglycerol. 3-D-Glucosyl-1,2-diacylglycerol + UDP-glucose <=> Diglucosyldiacylglycerol + UDP (R04377, EC 2.4.1.315). Catalysed by processive 1,2-diacylglycerol beta-glucosyltransferase: GBAA_0511.
* Diglucosyldiacylglycerol <=> Glycerophosphoglycoglycerolipid. Phosphatidylglycerol + Diglucosyldiacylglycerol <=> 1,2-Diacyl-sn-glycerol + Glycerophosphoglycoglycerolipid (R05081, EC 2.7.8.20). Catalysed by lipoteichoic acid synthase: GBAA_1436, GBAA_2947, GBAA_3895, GBAA_5470.
* alpha-Kojibiosyldiacylglycerol <=> Glycerophosphoglycoglycerolipid. Phosphatidylglycerol + alpha-Kojibiosyldiacylglycerol <=> 1,2-Diacyl-sn-glycerol + Glycerophosphoglycoglycerolipid (R10849, EC 2.7.8.20). Catalysed by lipoteichoic acid synthase: GBAA_1436, GBAA_2947, GBAA_3895, GBAA_5470.
* N-Acetyl-D-glucosamine 6-phosphate <=> D-Glucosamine 6-phosphate. N-Acetyl-D-glucosamine 6-phosphate + H2O <=> D-Glucosamine 6-phosphate + Acetate (R02059, EC 3.5.1.25). Catalysed by N-acetylglucosamine-6-phosphate deacetylase: nagA (GBAA_4274).
* N-Acetyl-D-glucosamine 6-phosphate <=> N-Acetylmuramic acid 6-phosphate. (R)-Lactate + N-Acetyl-D-glucosamine 6-phosphate <=> N-Acetylmuramic acid 6-phosphate + H2O (R08555, EC 4.2.1.126). Catalysed by N-acetylmuramic acid 6-phosphate etherase: GBAA_0822.
* 3-(Methylthio)propanoate <=> 1,2-Dihydroxy-5-(methylthio)pent-1-en-3-one. 1,2-Dihydroxy-5-(methylthio)pent-1-en-3-one + Oxygen <=> 3-(Methylthio)propanoate + Formate + CO (R07363, EC 1.13.11.53). Catalysed by 1,2-dihydroxy-3-keto-5-methylthiopentene dioxygenase: GBAA_4258.
* CDP-diacylglycerol <=> Phosphatidylglycerophosphate. CDP-diacylglycerol + sn-Glycerol 3-phosphate <=> CMP + Phosphatidylglycerophosphate (R01801, EC 2.7.8.5). Catalysed by CDP-diacylglycerol---glycerol-3-phosphate 3-phosphatidyltransferase: pgsA (GBAA_3917).
* Phosphatidylglycerophosphate <=> Phosphatidylglycerol. Phosphatidylglycerophosphate + H2O <=> Phosphatidylglycerol + Orthophosphate (R02029, EC 3.1.3.27). Catalysed by phosphatidylglycerophosphatase: GBAA_4563.
* Cardiolipin <=> Phosphatidylglycerol. 2 Phosphatidylglycerol <=> Cardiolipin + Glycerol (R07390, EC 2.7.8.-). Catalysed by cardiolipin synthase A/B: cls1 (GBAA_0625), cls2 (GBAA_1204), GBAA_1796, GBAA_2054, GBAA_5591.
* D-Glucose 6-phosphate <=> D-Glucose. ATP + D-Glucose <=> ADP + D-Glucose 6-phosphate (R00299, EC 2.7.1.2). Catalysed by glucokinase: glcK.
* D-Glucose 6-phosphate <=> D-Fructose 6-phosphate (R00771, EC 5.3.1.9). Catalysed by glucose-6-phosphate isomerase: pgi.
* D-Ornithine <=> 5-Amino-2-oxopentanoic acid. D-Ornithine + 2-Oxo acid <=> 5-Amino-2-oxopentanoic acid + D-Amino acid (R02459, EC 2.6.1.21). Catalysed by D-alanine transaminase: dat1, dat2.
* Glutathione <=> Cys-Gly. Glutathione + H2O <=> Cys-Gly + L-Glutamate (R00494, EC 3.4.19.13). Catalysed by gamma-glutamyltranspeptidase / glutathione hydrolase: capD (GBAA_pXO2_0063).
* Cys-Gly <=> Glycine + L-Cysteine. Cys-Gly + H2O <=> L-Cysteine + Glycine (R00899, EC 3.4.11.1, 3.4.13.-). Catalysed by leucyl aminopeptidase: pepA (GBAA_5155); dipeptidase D: pepD (GBAA_2498).
* Glutathione <=> (5-L-Glutamyl)-L-amino acid. Glutathione + L-Amino acid <=> Cys-Gly + (5-L-Glutamyl)-L-amino acid (R01262, EC 2.3.2.2). Catalysed by gamma-glutamyltranspeptidase / glutathione hydrolase: capD.
* R-S-Glutathione <=> R-S-Cysteinylglycine. R-S-Glutathione + H2O <=> R-S-Cysteinylglycine + L-Glutamate (R03916, EC 2.3.2.2). Catalysed by gamma-glutamyltranspeptidase / glutathione hydrolase: capD.
* R-S-Cysteinylglycine <=> S-Substituted L-cysteine. R-S-Cysteinylglycine + H2O <=> S-Substituted L-cysteine + Glycine (R04951, EC 3.4.11.1, 3.4.13.-). Catalysed by leucyl aminopeptidase: pepA; dipeptidase D: pepD.
* Glutathione disulfide <=> Glutathione. Hydrogen peroxide + 2 Glutathione <=> Glutathione disulfide + 2 H2O (R00274, EC 1.11.1.9). Catalysed by glutathione peroxidase: bsaA (GBAA_2119).
* L-Fuculose 1-phosphate <=> Glycerone phosphate. L-Fuculose 1-phosphate <=> Glycerone phosphate + (S)-Lactaldehyde (R02262, EC 4.1.2.17). Catalysed by L-fuculose-phosphate aldolase: GBAA_0348.
* L-Fucose <=> L-Fucono-1,5-lactone. L-Fucose + NAD+ <=> L-Fucono-1,5-lactone + NADH + H+ (R08926, EC 1.1.1.122). Catalysed by D-threo-aldose 1-dehydrogenase: GBAA_3463, GBAA_5079.
